SRR9219854.asm1 (Gibbons-Lab/2021_microbiome_course_data): Metabolite Repair
Organism: an organism or community that the file does not name
8 reactions and 2 genes.
The model file names no subsystems; reactions are grouped by the subsystem or pathway that their identifiers have in BiGG, VMH, KEGG or MetaCyc, so a group may be only a fragment of its pathway.

reaction | equation | compartment | EC | gene rule | PMID
NADHHR: NADH hydratase | H2O + NADH → (R)-NADHX | cytosol | - | k141_211_18 (can also be spontaneous) | -
NADHXE: NADHX epimerase | Adenosine 5'-(3-{5-[(2S)-5-carbamoyl-2-hydroxy-3,4-dihydropyridin-1-yl]-5-deoxy-?-D-ribofuranosyl} dihydrogen diphosphate) ⇌ (R)-NADHX | cytosol | - | k141_91_107 | -
NADHHS: NADH hydratase | H2O + NADH → Adenosine 5'-(3-{5-[(2S)-5-carbamoyl-2-hydroxy-3,4-dihydropyridin-1-yl]-5-deoxy-?-D-ribofuranosyl} dihydrogen diphosphate) | cytosol | - | k141_211_18 (can also be spontaneous) | -
NADHXD: NADHX dehydratase | ADP + Adenosine 5'-(3-{5-[(2S)-5-carbamoyl-2-hydroxy-3,4-dihydropyridin-1-yl]-5-deoxy-?-D-ribofuranosyl} dihydrogen diphosphate) → AMP + H+ + NADH + Phosphate | cytosol | - | k141_91_107 | -
NADPHHR: NADPH hydratase | H2O + NADPH → (R)-NADPHX | cytosol | - | k141_211_18 (can also be spontaneous) | -
NADPHXE: NADPHX epimerase | (R)-NADPHX ⇌ (S)-NADPHX | cytosol | - | k141_91_107 | -
NADPHXD: NADPHX dehydratase | ADP + (S)-NADPHX → AMP + H+ + NADPH + Phosphate | cytosol | - | k141_91_107 | -
NADPHHS: NADPH hydratase | H2O + NADPH → (S)-NADPHX | cytosol | - | k141_211_18 (can also be spontaneous) | -

Genes: k141_211_18, k141_91_107